Reactions with no subsystem in Yarrowia lipolytica (part 1 of 10)
Subsystem of v4.1.2 (JBiaggi/GECKO), a genome-scale metabolic model of Yarrowia lipolytica. It holds 1998 reactions and 838 genes.

1. 4-aminobutyrate transport (y001101)
   gamma-aminobutyrate [extracellular] + H+ [extracellular] => gamma-aminobutyrate [cytoplasm] + H+ [cytoplasm]
   Note: Reaction included due to orthology and bidirectional BLAST with S. cerevisiae gene, added by getModelFromHomology

2. 4-aminobutyrate transport (y001608)
   gamma-aminobutyrate [cytoplasm] => gamma-aminobutyrate [mitochondrion]
   Note: Modeling reaction required for intercellular transport, gene unknown

3. 4-aminobutyrate transport (reversible) (y001608_REV)
   gamma-aminobutyrate [mitochondrion] => gamma-aminobutyrate [cytoplasm]
   Note: Modeling reaction required for intercellular transport, gene unknown

4. 5-aminolevulinate transport (y001102)
   5-aminolevulinate [extracellular] + H+ [extracellular] => 5-aminolevulinate [cytoplasm] + H+ [cytoplasm]
   Note: Reaction included due to orthology and bidirectional BLAST with S. cerevisiae gene, added by getModelFromHomology

5. 5-aminolevulinate transport (y001622)
   5-aminolevulinate [cytoplasm] => 5-aminolevulinate [mitochondrion]
   Note: Modeling reaction required for intercellular transport, gene unknown

6. 5-aminolevulinate transport (reversible) (y001622_REV)
   5-aminolevulinate [mitochondrion] => 5-aminolevulinate [cytoplasm]
   Note: Modeling reaction required for intercellular transport, gene unknown

7. acetic ester transport (y001107)
   ethyl acetate [cytoplasm] => ethyl acetate [extracellular]
   Evidence: PMID 10653746
   Note: Modeling reaction required for intercellular transport, gene unknown

8. adenine transport (y001108)
   adenine [extracellular] + H+ [extracellular] => adenine [cytoplasm] + H+ [cytoplasm]

9. adenine transport (y001640)
   adenine [cytoplasm] => adenine [mitochondrion]
   Note: Modeling reaction required for intercellular transport, gene unknown

10. adenine transport (reversible) (y001640_REV)
   adenine [mitochondrion] => adenine [cytoplasm]
   Note: Modeling reaction required for intercellular transport, gene unknown

11. adenosine transport (y001109)
   adenosine [extracellular] + H+ [extracellular] => adenosine [cytoplasm] + H+ [cytoplasm]
   Evidence: PMID 10827169
   Note: Reaction included due to orthology with S. cerevisiae gene, added by getModelFromHomology

12. ADP/ATP transporter (y001110)
   ADP [cytoplasm] + ATP [mitochondrion] => ADP [mitochondrion] + ATP [cytoplasm]
   Evidence: PMID 22672422, 7003152, 14998997
   Note: Reaction included due to bidirectional BLAST with S. cerevisiae gene, added by getModelFromHomology

13. ADP/ATP transporter (reversible) (y001110_REV)
   ADP [mitochondrion] + ATP [cytoplasm] => ADP [cytoplasm] + ATP [mitochondrion]
   Evidence: PMID 22672422, 7003152, 14998997
   Note: Reaction included due to bidirectional BLAST with S. cerevisiae gene, added by getModelFromHomology

14. ADP/ATP transporter (y001111)
   ADP [peroxisome] + ATP [cytoplasm] + H+ [peroxisome] => ADP [cytoplasm] + ATP [peroxisome] + H+ [cytoplasm]
   Note: Reaction included due to orthology and bidirectional BLAST with S. cerevisiae gene, added by getModelFromHomology

15. allantoate uniport (y001113)
   allantoate [extracellular] => allantoate [cytoplasm]
   Note: Reaction included due to bidirectional BLAST with S. cerevisiae gene, added by getModelFromHomology

16. allantoin uniport (y001114)
   allantoin [extracellular] => allantoin [cytoplasm]
   Note: Reaction included due to orthology and bidirectional BLAST with S. cerevisiae gene, added by getModelFromHomology

17. ammonia transport (y001115)
   ammonium [extracellular] => ammonium [cytoplasm]
   Evidence: PMID 12966084
   Note: Reaction included due to orthology and bidirectional BLAST with S. cerevisiae gene, added by getModelFromHomology

18. ammonia transport (reversible) (y001115_REV)
   ammonium [cytoplasm] => ammonium [extracellular]
   Evidence: PMID 12966084
   Note: Reaction included due to orthology and bidirectional BLAST with S. cerevisiae gene, added by getModelFromHomology

19. AMP/ATP transporter (y001116)
   AMP [peroxisome] + ATP [cytoplasm] + H+ [peroxisome] => AMP [cytoplasm] + ATP [peroxisome] + H+ [cytoplasm]
   Note: Reaction included due to orthology and bidirectional BLAST with S. cerevisiae gene, added by getModelFromHomology

20. biotin uptake (y001119)
   biotin [extracellular] + H+ [extracellular] => biotin [cytoplasm] + H+ [cytoplasm]
   Note: Reaction included due to bidirectional BLAST with S. cerevisiae gene, added by getModelFromHomology

21. choline transport (y001125)
   choline [extracellular] + H+ [extracellular] => choline [cytoplasm] + H+ [cytoplasm]
   Note: Reaction included due to orthology and bidirectional BLAST with S. cerevisiae gene, added by getModelFromHomology

22. choline transport (reversible) (y001684_REV)
   choline [cytoplasm] => choline [cell envelope]
   Note: Modeling reaction required for intercellular transport, gene unknown

23. choline transport (y001684)
   choline [cell envelope] => choline [cytoplasm]
   Note: Modeling reaction required for intercellular transport, gene unknown

24. coenzyme A transport (y001129)
   CoA [cytoplasm] => CoA [mitochondrion]
   Evidence: PMID 11158296
   Note: Reaction included due to orthology and bidirectional BLAST with S. cerevisiae gene, added by getModelFromHomology

25. cytidine transport (y001132)
   cytidine [extracellular] + H+ [extracellular] => cytidine [cytoplasm] + H+ [cytoplasm]
   Evidence: PMID 10827170
   Note: Reaction included due to orthology with S. cerevisiae gene, added by getModelFromHomology

26. cytosine transport (y001133)
   cytosine [extracellular] + H+ [extracellular] => cytosine [cytoplasm] + H+ [cytoplasm]

27. fadH2 transport (y001151)
   FADH2 [mitochondrion] => FADH2 [cytoplasm]
   Evidence: PMID 8631763
   Note: Reaction included due to orthology with S. cerevisiae gene, added by getModelFromHomology

28. glutathione transport (y001167)
   glutathione [extracellular] => glutathione [cytoplasm]
   Evidence: PMID 10788431
   Note: Reaction curated in iYali4.0

29. reduced glutathione via ABC system (y000964_EXP_1)
   1.9838 prot_Q6C4N2 [cytoplasm] + ATP [cytoplasm] + glutathione [cytoplasm] + H2O [cytoplasm] => ADP [cytoplasm] + glutathione [vacuole] + H+ [cytoplasm] + phosphate [cytoplasm]
   Genes: YALI0E25069g
   Evidence: PMID 9729482

30. glutathione transport (reversible) (y001168_REV)
   glutathione [vacuole] => glutathione [cytoplasm]
   Evidence: PMID 10790694
   Note: Reaction included due to orthology with S. cerevisiae gene, added by getModelFromHomology

31. reduced glutathione via ABC system (y000964_EXP_2)
   4.7461 prot_Q6C1Z6 [cytoplasm] + ATP [cytoplasm] + glutathione [cytoplasm] + H2O [cytoplasm] => ADP [cytoplasm] + glutathione [vacuole] + H+ [cytoplasm] + phosphate [cytoplasm]
   Genes: YALI0F12089g
   Evidence: PMID 9729482

32. glutathione transport (y001168)
   glutathione [cytoplasm] => glutathione [vacuole]
   Evidence: PMID 10790694
   Note: Reaction included due to orthology with S. cerevisiae gene, added by getModelFromHomology

33. glycogen vacuolar 'transport' via autophagy (y001174)
   glycogen [cytoplasm] => glycogen [vacuole]
   Evidence: PMID 11486014
   Note: Modeling reaction required for intercellular transport, gene unknown

34. GTP/GDP translocase (y001175)
   GDP [mitochondrion] + GTP [cytoplasm] + H+ [cytoplasm] => GDP [cytoplasm] + GTP [mitochondrion] + H+ [mitochondrion]
   Evidence: PMID 14998997
   Note: Reaction included due to orthology and bidirectional BLAST with S. cerevisiae gene, added by getModelFromHomology

35. inositol transport (y001177)
   H+ [extracellular] + myo-inositol [extracellular] => H+ [cytoplasm] + myo-inositol [cytoplasm]
   Note: Reaction included due to orthology and bidirectional BLAST with S. cerevisiae gene, added by getModelFromHomology

36. myo-inositol transport, cytoplasm-ER membrane (y003546)
   myo-inositol [cytoplasm] => myo-inositol [endoplasmic reticulum membrane]
   Note: Modeling reaction required for intercellular transport, gene unknown

37. myo-inositol transport, cytoplasm-ER membrane (reversible) (y003546_REV)
   myo-inositol [endoplasmic reticulum membrane] => myo-inositol [cytoplasm]
   Note: Modeling reaction required for intercellular transport, gene unknown

38. iron (II) transport (y001179)
   iron [cytoplasm] => iron [mitochondrion]
   Evidence: PMID 9660806
   Note: Modeling reaction required for intercellular transport, gene unknown

39. isoamyl acetate transport (y001180)
   isoamyl acetate [cytoplasm] => isoamyl acetate [extracellular]
   Evidence: PMID 10653746
   Note: Modeling reaction required for intercellular transport, gene unknown

40. isobutyl acetate transport (y001181)
   isobutyl acetate [cytoplasm] => isobutyl acetate [extracellular]
   Evidence: PMID 10653746
   Note: Modeling reaction required for intercellular transport, gene unknown

41. L-aspartate transport (y001189)
   H+ [vacuole] + L-aspartate [vacuole] => H+ [cytoplasm] + L-aspartate [cytoplasm]
   Evidence: PMID 11274162
   Note: Reaction included due to orthology and bidirectional BLAST with S. cerevisiae gene, added by getModelFromHomology

42. L-aspartate transport (reversible) (y001190_REV)
   H+ [cytoplasm] + L-aspartate [cytoplasm] => H+ [extracellular] + L-aspartate [extracellular]
   Note: Reaction included due to orthology with S. cerevisiae gene, added by getModelFromHomology

43. L-aspartate transport (y001190)
   H+ [extracellular] + L-aspartate [extracellular] => H+ [cytoplasm] + L-aspartate [cytoplasm]
   Note: Reaction included due to orthology with S. cerevisiae gene, added by getModelFromHomology

44. aspartate-glutamate transporter (y001659)
   L-aspartate [cytoplasm] + L-glutamate [peroxisome] => L-aspartate [peroxisome] + L-glutamate [cytoplasm]
   Note: Modeling reaction required for intercellular transport, gene unknown

45. aspartate-glutamate transporter (reversible) (y001659_REV)
   L-aspartate [peroxisome] + L-glutamate [cytoplasm] => L-aspartate [cytoplasm] + L-glutamate [peroxisome]
   Note: Modeling reaction required for intercellular transport, gene unknown

46. aspartate-glutamate transporter (y001118)
   L-aspartate [mitochondrion] + L-glutamate [cytoplasm] => L-aspartate [cytoplasm] + L-glutamate [mitochondrion]
   Evidence: PMID 14622413
   Note: Reaction included due to orthology and bidirectional BLAST with S. cerevisiae gene, added by getModelFromHomology

47. L-glutamate transport (y001194)
   L-glutamate [cytoplasm] => L-glutamate [mitochondrion]
   Evidence: PMID 14622413
   Note: Reaction included due to orthology and bidirectional BLAST with S. cerevisiae gene, added by getModelFromHomology

48. L-glutamate transport (reversible) (y001196_REV)
   H+ [cytoplasm] + L-glutamate [cytoplasm] => H+ [extracellular] + L-glutamate [extracellular]
   Note: Reaction included due to orthology with S. cerevisiae gene, added by getModelFromHomology

49. L-glutamate transport (y001196)
   H+ [extracellular] + L-glutamate [extracellular] => H+ [cytoplasm] + L-glutamate [cytoplasm]
   Note: Reaction included due to orthology with S. cerevisiae gene, added by getModelFromHomology

50. L-glutamate transport (y001890)
   L-glutamate [cytoplasm] => L-glutamate [nucleus]
   Note: Modeling reaction required for intercellular transport, gene unknown

51. L-glutamate transport (reversible) (y001890_REV)
   L-glutamate [nucleus] => L-glutamate [cytoplasm]
   Note: Modeling reaction required for intercellular transport, gene unknown

52. L-glutamate transport (y001195)
   H+ [vacuole] + L-glutamate [vacuole] => H+ [cytoplasm] + L-glutamate [cytoplasm]
   Evidence: PMID 11274162
   Note: Reaction included due to orthology and bidirectional BLAST with S. cerevisiae gene, added by getModelFromHomology

53. L-lactate transport (y001207)
   (S)-lactate [extracellular] + H+ [extracellular] => (S)-lactate [cytoplasm] + H+ [cytoplasm]
   Evidence: PMID 10198029

54. L-lactate transport (y001206)
   (S)-lactate [cytoplasm] => (S)-lactate [mitochondrion]
   Evidence: PMID 17761666

55. L-lactate transport (reversible) (y001206_REV)
   (S)-lactate [mitochondrion] => (S)-lactate [cytoplasm]
   Evidence: PMID 17761666

56. maltose transport (y001227)
   H+ [extracellular] + maltose [extracellular] => H+ [cytoplasm] + maltose [cytoplasm]
   Evidence: PMID 7483839
   Note: Reaction included due to orthology with S. cerevisiae gene, added by getModelFromHomology

57. NAD transport (y001229)
   NAD [cytoplasm] => NAD [mitochondrion]
   Evidence: PMID 16291748, 9169870
   Note: Reaction included due to orthology and bidirectional BLAST with S. cerevisiae gene, added by getModelFromHomology

58. NAD transport (y001230)
   dAMP [mitochondrion] + NAD [cytoplasm] => dAMP [cytoplasm] + NAD [mitochondrion]
   Evidence: PMID 16291748
   Note: Reaction included due to orthology and bidirectional BLAST with S. cerevisiae gene, added by getModelFromHomology

59. deoxyadenylate kinase (y001729)
   2.78774 prot_Q6C2B0 + ATP + dAMP => ADP + dADP  (cytoplasm)
   Genes: YALI0F09339g
   Note: Identified by MENECO to produce biomass components

60. dADP transport (y001720)
   dADP [cytoplasm] => dADP [nucleus]
   Note: Modeling reaction required for intercellular transport, gene unknown

61. dADP transport (reversible) (y001720_REV)
   dADP [nucleus] => dADP [cytoplasm]
   Note: Modeling reaction required for intercellular transport, gene unknown

62. deoxyadenylate kinase (reversible) (y001729_REV)
   2.86371 prot_Q6C2B0 + ADP + dADP => ATP + dAMP  (cytoplasm)
   Genes: YALI0F09339g
   Note: Identified by MENECO to produce biomass components

63. NAD transport (y001231)
   AMP [mitochondrion] + NAD [cytoplasm] => AMP [cytoplasm] + NAD [mitochondrion]
   Evidence: PMID 16291748
   Note: Reaction included due to orthology and bidirectional BLAST with S. cerevisiae gene, added by getModelFromHomology

64. NAD transport (y001232)
   dGMP [mitochondrion] + NAD [cytoplasm] => dGMP [cytoplasm] + NAD [mitochondrion]
   Evidence: PMID 16291748
   Note: Reaction included due to orthology and bidirectional BLAST with S. cerevisiae gene, added by getModelFromHomology

65. ornithine transport (y001237)
   H+ [cytoplasm] + ornithine [mitochondrion] => H+ [mitochondrion] + ornithine [cytoplasm]
   Evidence: PMID 10428783
   Note: Identified by MENECO to produce biomass components

66. orntithine transport (reversible) (y001238_REV)
   H+ [cytoplasm] + ornithine [cytoplasm] => H+ [extracellular] + ornithine [extracellular]
   Note: Reaction included due to orthology with S. cerevisiae gene, added by getModelFromHomology

67. orntithine transport (y001238)
   H+ [extracellular] + ornithine [extracellular] => H+ [cytoplasm] + ornithine [cytoplasm]
   Note: Reaction included due to orthology with S. cerevisiae gene, added by getModelFromHomology

68. phosphate transport (y001244)
   H+ [extracellular] + phosphate [extracellular] => H+ [cytoplasm] + phosphate [cytoplasm]
   Note: Reaction included due to orthology and bidirectional BLAST with S. cerevisiae gene, added by getModelFromHomology

69. phosphate transport (reversible) (y001244_REV)
   H+ [cytoplasm] + phosphate [cytoplasm] => H+ [extracellular] + phosphate [extracellular]
   Note: Reaction included due to orthology and bidirectional BLAST with S. cerevisiae gene, added by getModelFromHomology

70. phosphate transport (y001245)
   H+ [cytoplasm] + phosphate [cytoplasm] => H+ [mitochondrion] + phosphate [mitochondrion]
   Note: Reaction included due to orthology with S. cerevisiae gene, added by getModelFromHomology

71. S-adenosyl-L-methionine transport (y001255)
   H+ [extracellular] + S-adenosyl-L-methionine [extracellular] => H+ [cytoplasm] + S-adenosyl-L-methionine [cytoplasm]
   Note: Reaction included due to bidirectional BLAST with S. cerevisiae gene, added by getModelFromHomology

72. diphthine synthase (y000359), EC 2.1.1.314
   0.33027 prot_Q6C1E0 + 2-(3-amino-3-carboxypropyl)-L-histidine + S-adenosyl-L-methionine => 2-[3-carboxy-3-(methylammonio)propyl]-L-histidine + H+ + S-adenosyl-L-homocysteine  (cytoplasm)
   Genes: YALI0F17138g
   Evidence: PMID 1508200
   Note: Reaction included due to orthology and bidirectional BLAST with S. cerevisiae gene, added by getModelFromHomology

73. S-adenosyl-L-homocysteine transport (y002042)
   S-adenosyl-L-homocysteine [cytoplasm] => S-adenosyl-L-homocysteine [mitochondrion]
   Note: Modeling reaction required for intercellular transport, gene unknown

74. S-adenosyl-L-homocysteine transport (reversible) (y002042_REV)
   S-adenosyl-L-homocysteine [mitochondrion] => S-adenosyl-L-homocysteine [cytoplasm]
   Note: Modeling reaction required for intercellular transport, gene unknown

75. S-adenosyl-L-homocysteine transport, cytoplasm-ER membrane (y003548)
   S-adenosyl-L-homocysteine [cytoplasm] => S-adenosyl-L-homocysteine [endoplasmic reticulum membrane]
   Note: Modeling reaction required for intercellular transport, gene unknown

76. S-adenosyl-L-homocysteine transport, cytoplasm-ER membrane (reversible) (y003548_REV)
   S-adenosyl-L-homocysteine [endoplasmic reticulum membrane] => S-adenosyl-L-homocysteine [cytoplasm]
   Note: Modeling reaction required for intercellular transport, gene unknown

77. hnRNP arginine N-methyltransferase (y000541), EC 2.1.1.-
   1.00793 prot_Q6C5G4 + L-histidine + S-adenosyl-L-methionine => H+ + N(pros)-methyl-L-histidine + S-adenosyl-L-homocysteine  (cytoplasm)
   Genes: YALI0E18282g
   Evidence: PMID 8647869
   Note: Reaction included due to orthology and bidirectional BLAST with S. cerevisiae gene, added by getModelFromHomology

78. nicotinamide N-methyltransferase (y000782), EC 2.1.1.-
   12.4884 prot_Q6CHE9 + nicotinamide + S-adenosyl-L-methionine => 1-methylnicotinamide + S-adenosyl-L-homocysteine  (cytoplasm)
   Genes: YALI0A09636g
   Evidence: PMID 12736687
   Note: Reaction included due to orthology and bidirectional BLAST with S. cerevisiae gene, added by getModelFromHomology

79. S-adenosyl-L-methionine transport (y001256)
   S-adenosyl-L-methionine [cytoplasm] => S-adenosyl-L-methionine [mitochondrion]
   Evidence: PMID 14609944
   Note: Reaction included due to orthology and bidirectional BLAST with S. cerevisiae gene, added by getModelFromHomology

80. S-adenosyl-L-methionine transport (reversible) (y001256_REV)
   S-adenosyl-L-methionine [mitochondrion] => S-adenosyl-L-methionine [cytoplasm]
   Evidence: PMID 14609944
   Note: Reaction included due to orthology and bidirectional BLAST with S. cerevisiae gene, added by getModelFromHomology

81. S-adenosyl-L-methionine transport, cytoplasm-ER membrane (y003547)
   S-adenosyl-L-methionine [cytoplasm] => S-adenosyl-L-methionine [endoplasmic reticulum membrane]
   Note: Modeling reaction required for intercellular transport, gene unknown

82. S-adenosyl-L-methionine transport, cytoplasm-ER membrane (reversible) (y003547_REV)
   S-adenosyl-L-methionine [endoplasmic reticulum membrane] => S-adenosyl-L-methionine [cytoplasm]
   Note: Modeling reaction required for intercellular transport, gene unknown

83. S-methylmethionine permease (y001257)
   H+ [extracellular] + S-methyl-L-methionine [extracellular] => H+ [cytoplasm] + S-methyl-L-methionine [cytoplasm]
   Note: Reaction included due to bidirectional BLAST with S. cerevisiae gene, added by getModelFromHomology

84. sodium proton antiporter (y001258)
   H+ [extracellular] + sodium [cytoplasm] => H+ [cytoplasm] + sodium [extracellular]
   Note: Reaction included due to orthology with S. cerevisiae gene, added by getModelFromHomology

85. sodium proton antiporter (reversible) (y001258_REV)
   H+ [cytoplasm] + sodium [extracellular] => H+ [extracellular] + sodium [cytoplasm]
   Note: Reaction included due to orthology with S. cerevisiae gene, added by getModelFromHomology

86. sulfate uniport (y001266)
   sulphate [extracellular] => sulphate [cytoplasm]
   Note: Reaction included due to orthology and bidirectional BLAST with S. cerevisiae gene, added by getModelFromHomology

87. thiamine diphosphate transport (y001269)
   TDP [cytoplasm] => TDP [mitochondrion]
   Evidence: PMID 12411483
   Note: Reaction included due to orthology with S. cerevisiae gene, added by getModelFromHomology

88. thiamine transport (y001270)
   H+ [extracellular] + thiamine [extracellular] => H+ [cytoplasm] + thiamine [cytoplasm]
   Note: Reaction curated in iYali4.0

89. UDPgalactose transport (y001271)
   UDP-D-galactose [cytoplasm] => UDP-D-galactose [Golgi]
   Evidence: PMID 11284009
   Note: Reaction included due to orthology with S. cerevisiae gene, added by getModelFromHomology

90. uracil transport (y001272)
   H+ [extracellular] + uracil [extracellular] => H+ [cytoplasm] + uracil [cytoplasm]
   Note: Reaction included due to orthology and bidirectional BLAST with S. cerevisiae gene, added by getModelFromHomology

91. yUMP synthetase (y001095_EXP_1), EC 5.4.99.-, 5.4.99.25, 5.4.99.44, 5.4.99.45
   1.76906 prot_Q6CC39 + ribose-5-phosphate + uracil => H2O + pseudouridine 5'-phosphate  (cytoplasm)
   Genes: YALI0C12749g

92. yUMP synthetase (reversible) (y001095_REV_EXP_1), EC 5.4.99.-, 5.4.99.25, 5.4.99.44, 5.4.99.45
   3.58728 prot_Q6CC39 + H2O + pseudouridine 5'-phosphate => ribose-5-phosphate + uracil  (cytoplasm)
   Genes: YALI0C12749g

93. yUMP synthetase (y001095_EXP_2), EC 5.4.99.-, 5.4.99.25, 5.4.99.44, 5.4.99.45
   0.57225 prot_Q6C7U6 + ribose-5-phosphate + uracil => H2O + pseudouridine 5'-phosphate  (cytoplasm)
   Genes: YALI0D25234g

94. yUMP synthetase (reversible) (y001095_REV_EXP_2), EC 5.4.99.-, 5.4.99.25, 5.4.99.44, 5.4.99.45
   1.3163 prot_Q6C7U6 + H2O + pseudouridine 5'-phosphate => ribose-5-phosphate + uracil  (cytoplasm)
   Genes: YALI0D25234g

95. yUMP synthetase (y001095_EXP_3), EC 5.4.99.-, 5.4.99.25, 5.4.99.44, 5.4.99.45
   1.59524 prot_Q6C194 + ribose-5-phosphate + uracil => H2O + pseudouridine 5'-phosphate  (cytoplasm)
   Genes: YALI0F18216g

96. yUMP synthetase (reversible) (y001095_REV_EXP_3), EC 5.4.99.-, 5.4.99.25, 5.4.99.44, 5.4.99.45
   22.6893 prot_Q6C194 + H2O + pseudouridine 5'-phosphate => ribose-5-phosphate + uracil  (cytoplasm)
   Genes: YALI0F18216g

97. uridine transport (y001274)
   H+ [extracellular] + uridine [extracellular] => H+ [cytoplasm] + uridine [cytoplasm]
   Evidence: PMID 10827169
   Note: Reaction included due to orthology and bidirectional BLAST with S. cerevisiae gene, added by getModelFromHomology

98. UTP transport (y001275)
   FMN [mitochondrion] + H+ [cytoplasm] + UMP [mitochondrion] + UTP [cytoplasm] => FMN [cytoplasm] + H+ [mitochondrion] + UMP [cytoplasm] + UTP [mitochondrion]
   Evidence: PMID 16844075
   Note: Reaction included due to orthology and bidirectional BLAST with S. cerevisiae gene, added by getModelFromHomology

99. UMP transport (y002089)
   UMP [cytoplasm] => UMP [nucleus]
   Note: Modeling reaction required for intercellular transport, gene unknown

100. UMP transport (reversible) (y002089_REV)
   UMP [nucleus] => UMP [cytoplasm]
   Note: Modeling reaction required for intercellular transport, gene unknown

101. UTP/UMP antiport (y001276)
   2 H+ [cytoplasm] + UMP [mitochondrion] + UTP [cytoplasm] => 2 H+ [mitochondrion] + UMP [cytoplasm] + UTP [mitochondrion]
   Evidence: PMID 16194150
   Note: Reaction included due to orthology and bidirectional BLAST with S. cerevisiae gene, added by getModelFromHomology

102. water diffusion (y001277)
   H2O [extracellular] => H2O [cytoplasm]
   Evidence: PMID 9765289
   Note: Reaction included due to bidirectional BLAST with S. cerevisiae gene, added by getModelFromHomology

103. water diffusion (reversible) (y001277_REV)
   H2O [cytoplasm] => H2O [extracellular]
   Evidence: PMID 9765289
   Note: Reaction included due to bidirectional BLAST with S. cerevisiae gene, added by getModelFromHomology

104. acetylcarnitine transport (y001638)
   O-acetylcarnitine [peroxisome] => O-acetylcarnitine [cytoplasm]
   Note: Modeling reaction required for intercellular transport, gene unknown

105. carnithine-acetylcarnithine carrier (y001120)
   (R)-carnitine [mitochondrion] + O-acetylcarnitine [cytoplasm] => (R)-carnitine [cytoplasm] + O-acetylcarnitine [mitochondrion]
   Note: Reaction included due to orthology and bidirectional BLAST with S. cerevisiae gene, added by getModelFromHomology

106. L-carnitine transport (reversible) (y001191_REV)
   (R)-carnitine [cytoplasm] => (R)-carnitine [extracellular]
   Note: Reaction included due to orthology and bidirectional BLAST with S. cerevisiae gene, added by getModelFromHomology

107. L-carnitine transport (y001191)
   (R)-carnitine [extracellular] => (R)-carnitine [cytoplasm]
   Note: Reaction included due to orthology and bidirectional BLAST with S. cerevisiae gene, added by getModelFromHomology

108. carnitine transport (y001673)
   (R)-carnitine [cytoplasm] => (R)-carnitine [peroxisome]
   Note: Modeling reaction required for intercellular transport, gene unknown

109. carnitine-acetylcarnitine carrier (y001674)
   (R)-carnitine [cytoplasm] + O-acetylcarnitine [peroxisome] => (R)-carnitine [peroxisome] + O-acetylcarnitine [cytoplasm]
   Note: Modeling reaction required for intercellular transport, gene unknown

110. O-acetylcarnintine transport into mitochondria (y001976)
   O-acetylcarnitine [cytoplasm] => O-acetylcarnitine [mitochondrion]
   Note: Modeling reaction required for intercellular transport, gene unknown

111. ADP transport (y001644)
   ADP [cytoplasm] => ADP [nucleus]
   Note: Modeling reaction required for intercellular transport, gene unknown

112. ADP transport (reversible) (y001644_REV)
   ADP [nucleus] => ADP [cytoplasm]
   Note: Modeling reaction required for intercellular transport, gene unknown

113. ADP transport (y001645)
   ADP [cytoplasm] => ADP [endoplasmic reticulum]
   Note: Modeling reaction required for intercellular transport, gene unknown

114. ADP transport (reversible) (y001645_REV)
   ADP [endoplasmic reticulum] => ADP [cytoplasm]
   Note: Modeling reaction required for intercellular transport, gene unknown

115. AMP transport (y001656)
   AMP [nucleus] => AMP [cytoplasm]
   Note: Modeling reaction required for intercellular transport, gene unknown

116. AMP transport (reversible) (y001656_REV)
   AMP [cytoplasm] => AMP [nucleus]
   Note: Modeling reaction required for intercellular transport, gene unknown

117. ATP diffusion (y001660)
   ATP [cytoplasm] => ATP [nucleus]
   Note: Modeling reaction required for intercellular transport, gene unknown

118. ATP diffusion (reversible) (y001660_REV)
   ATP [nucleus] => ATP [cytoplasm]
   Note: Modeling reaction required for intercellular transport, gene unknown

119. ATP transport (y001661)
   ATP [cytoplasm] => ATP [endoplasmic reticulum]
   Note: Modeling reaction required for intercellular transport, gene unknown

120. ATP transport (reversible) (y001661_REV)
   ATP [endoplasmic reticulum] => ATP [cytoplasm]
   Note: Modeling reaction required for intercellular transport, gene unknown

121. bicarbonate formation (y001664)
   CO2 + H2O => bicarbonate + H+  (mitochondrion)
   Note: Manual curation

122. bicarbonate formation (reversible) (y001664_REV)
   bicarbonate + H+ => CO2 + H2O  (mitochondrion)
   Note: Manual curation

123. bicarbonate formation (y001665)
   CO2 + H2O => bicarbonate + H+  (nucleus)
   Note: Manual curation

124. bicarbonate formation (reversible) (y001665_REV)
   bicarbonate + H+ => CO2 + H2O  (nucleus)
   Note: Manual curation

125. bicarbonate transport (reversible) (y001669_REV)
   bicarbonate [nucleus] => bicarbonate [cytoplasm]
   Note: Modeling reaction required for intercellular transport, gene unknown

126. bicarbonate formation (reversible) (y001667_REV)
   bicarbonate + H+ => CO2 + H2O  (cytoplasm)
   Note: Manual curation

127. bicarbonate transport (y001669)
   bicarbonate [cytoplasm] => bicarbonate [nucleus]
   Note: Modeling reaction required for intercellular transport, gene unknown

128. bicarbonate formation (y001667)
   CO2 + H2O => bicarbonate + H+  (cytoplasm)
   Note: Manual curation

129. bicarbonate formation (y001668)
   CO2 + H2O => bicarbonate + H+  (extracellular)
   Note: Manual curation

130. bicarbonate formation (reversible) (y001668_REV)
   bicarbonate + H+ => CO2 + H2O  (extracellular)
   Note: Manual curation

131. CO2 transport (y001691)
   CO2 [cytoplasm] => CO2 [endoplasmic reticulum]
   Note: Modeling reaction required for intercellular transport, gene unknown

132. CO2 transport (reversible) (y001691_REV)
   CO2 [endoplasmic reticulum] => CO2 [cytoplasm]
   Note: Modeling reaction required for intercellular transport, gene unknown

133. CO2 transport (y001694)
   CO2 [nucleus] => CO2 [cytoplasm]
   Note: Modeling reaction required for intercellular transport, gene unknown

134. CO2 transport (reversible) (y001694_REV)
   CO2 [cytoplasm] => CO2 [nucleus]
   Note: Modeling reaction required for intercellular transport, gene unknown

135. CO2 transport (y001695)
   CO2 [cytoplasm] => CO2 [peroxisome]
   Note: Modeling reaction required for intercellular transport, gene unknown

136. CO2 transport (reversible) (y001695_REV)
   CO2 [peroxisome] => CO2 [cytoplasm]
   Note: Modeling reaction required for intercellular transport, gene unknown

137. CO2 transport (y001696)
   CO2 [cytoplasm] => CO2 [mitochondrion]
   Note: Modeling reaction required for intercellular transport, gene unknown

138. CO2 transport (reversible) (y001696_REV)
   CO2 [mitochondrion] => CO2 [cytoplasm]
   Note: Modeling reaction required for intercellular transport, gene unknown

139. CO2 transport (y001697)
   CO2 [cytoplasm] => CO2 [extracellular]
   Note: Modeling reaction required for intercellular transport, gene unknown

140. CO2 transport (reversible) (y001697_REV)
   CO2 [extracellular] => CO2 [cytoplasm]
   Note: Modeling reaction required for intercellular transport, gene unknown

141. coenzyme A transport (y001698)
   CoA [cytoplasm] => CoA [endoplasmic reticulum]
   Note: Modeling reaction required for intercellular transport, gene unknown

142. coenzyme A transport (reversible) (y001698_REV)
   CoA [endoplasmic reticulum] => CoA [cytoplasm]
   Note: Modeling reaction required for intercellular transport, gene unknown

143. coenzyme A transport (y001699)
   CoA [cytoplasm] => CoA [nucleus]
   Note: Modeling reaction required for intercellular transport, gene unknown

144. coenzyme A transport (reversible) (y001699_REV)
   CoA [nucleus] => CoA [cytoplasm]
   Note: Modeling reaction required for intercellular transport, gene unknown

145. coenzyme A transport (y001700)
   CoA [peroxisome] => CoA [cytoplasm]
   Note: Modeling reaction required for intercellular transport, gene unknown

146. coenzyme A transport (reversible) (y001700_REV)
   CoA [cytoplasm] => CoA [peroxisome]
   Note: Modeling reaction required for intercellular transport, gene unknown

147. deoxycytidine transport (y001731)
   deoxycytidine [extracellular] => deoxycytidine [cytoplasm]
   Note: Modeling reaction required for intercellular transport, gene unknown

148. deoxyuridine transport (y001735)
   2'-deoxyuridine [extracellular] => 2'-deoxyuridine [cytoplasm]
   Note: Modeling reaction required for intercellular transport, gene unknown

149. diphosphate transport (y001747)
   diphosphate [cytoplasm] => diphosphate [peroxisome]
   Note: Modeling reaction required for intercellular transport, gene unknown

150. diphosphate transport (reversible) (y001747_REV)
   diphosphate [peroxisome] => diphosphate [cytoplasm]
   Note: Modeling reaction required for intercellular transport, gene unknown

151. formate transport (y001794)
   formate [mitochondrion] => formate [cytoplasm]
   Note: Modeling reaction required for intercellular transport, gene unknown

152. formate transport (reversible) (y001795_REV)
   formate [cytoplasm] => formate [extracellular]
   Note: Modeling reaction required for intercellular transport, gene unknown

153. formate transport (y001795)
   formate [extracellular] => formate [cytoplasm]
   Note: Modeling reaction required for intercellular transport, gene unknown

154. GDP transport (y001801)
   GDP [Golgi] => GDP [cytoplasm]
   Note: Modeling reaction required for intercellular transport, gene unknown

155. GDP transport (reversible) (y001801_REV)
   GDP [cytoplasm] => GDP [Golgi]
   Note: Modeling reaction required for intercellular transport, gene unknown

156. GDP transport (y001802)
   GDP [cytoplasm] => GDP [nucleus]
   Note: Modeling reaction required for intercellular transport, gene unknown

157. GDP transport (reversible) (y001802_REV)
   GDP [nucleus] => GDP [cytoplasm]
   Note: Modeling reaction required for intercellular transport, gene unknown

158. guanosine transport (y001823)
   guanosine [extracellular] => guanosine [cytoplasm]
   Note: Modeling reaction required for intercellular transport, gene unknown

159. guanosine transport (y001822)
   guanosine [cytoplasm] => guanosine [mitochondrion]
   Note: Modeling reaction required for intercellular transport, gene unknown

160. H+ diffusion (y001824)
   H+ [extracellular] => H+ [cytoplasm]
   Note: Modeling reaction required for intercellular transport, gene unknown

161. H+ diffusion (y001825)
   H+ [cytoplasm] => H+ [endoplasmic reticulum]
   Note: Modeling reaction required for intercellular transport, gene unknown

162. H+ diffusion (reversible) (y001825_REV)
   H+ [endoplasmic reticulum] => H+ [cytoplasm]
   Note: Modeling reaction required for intercellular transport, gene unknown

163. H+ diffusion (y001826)
   H+ [cytoplasm] => H+ [Golgi]
   Note: Modeling reaction required for intercellular transport, gene unknown

164. H+ diffusion (reversible) (y001826_REV)
   H+ [Golgi] => H+ [cytoplasm]
   Note: Modeling reaction required for intercellular transport, gene unknown

165. H+ diffusion (y001827)
   H+ [cytoplasm] => H+ [lipid particle]
   Note: Modeling reaction required for intercellular transport, gene unknown

166. H+ diffusion (reversible) (y001827_REV)
   H+ [lipid particle] => H+ [cytoplasm]
   Note: Modeling reaction required for intercellular transport, gene unknown

167. H+ diffusion (y001829)
   H+ [cytoplasm] => H+ [nucleus]
   Note: Modeling reaction required for intercellular transport, gene unknown

168. H+ diffusion (reversible) (y001829_REV)
   H+ [nucleus] => H+ [cytoplasm]
   Note: Modeling reaction required for intercellular transport, gene unknown

169. H+ diffusion (y001830)
   H+ [cytoplasm] => H+ [peroxisome]
   Note: Modeling reaction required for intercellular transport, gene unknown

170. H+ diffusion (reversible) (y001830_REV)
   H+ [peroxisome] => H+ [cytoplasm]
   Note: Modeling reaction required for intercellular transport, gene unknown

171. H+ diffusion (y001831)
   H+ [cytoplasm] => H+ [vacuole]
   Note: Modeling reaction required for intercellular transport, gene unknown

172. H+ diffusion (reversible) (y001831_REV)
   H+ [vacuole] => H+ [cytoplasm]
   Note: Modeling reaction required for intercellular transport, gene unknown

173. hydrogen peroxide transport (y001839)
   hydrogen peroxide [cytoplasm] => hydrogen peroxide [nucleus]
   Note: Modeling reaction required for intercellular transport, gene unknown

174. hydrogen peroxide transport (reversible) (y001839_REV)
   hydrogen peroxide [nucleus] => hydrogen peroxide [cytoplasm]
   Note: Modeling reaction required for intercellular transport, gene unknown

175. inosine transport (y001848)
   inosine [extracellular] => inosine [cytoplasm]
   Note: Modeling reaction required for intercellular transport, gene unknown

176. L-alanine transport (y001874)
   L-alanine [mitochondrion] => L-alanine [cytoplasm]
   Note: Modeling reaction required for intercellular transport, gene unknown

177. L-alanine transport (reversible) (y001183_REV)
   H+ [cytoplasm] + L-alanine [cytoplasm] => H+ [extracellular] + L-alanine [extracellular]
   Evidence: PMID 7495881, 9489675
   Note: Reaction included due to orthology and bidirectional BLAST with S. cerevisiae gene, added by getModelFromHomology

178. L-alanine transport (y001183)
   H+ [extracellular] + L-alanine [extracellular] => H+ [cytoplasm] + L-alanine [cytoplasm]
   Evidence: PMID 7495881, 9489675
   Note: Reaction included due to orthology and bidirectional BLAST with S. cerevisiae gene, added by getModelFromHomology

179. L-carnitine transport (y001882)
   (R)-carnitine [mitochondrion] => (R)-carnitine [cytoplasm]
   Note: Modeling reaction required for intercellular transport, gene unknown

180. L-isoleucine transport (y001898)
   L-isoleucine [mitochondrion] => L-isoleucine [cytoplasm]
   Note: Modeling reaction required for intercellular transport, gene unknown

181. L-isoleucine transport (y001203)
   H+ [vacuole] + L-isoleucine [cytoplasm] => H+ [cytoplasm] + L-isoleucine [vacuole]
   Evidence: PMID 11274162
   Note: Reaction included due to orthology and bidirectional BLAST with S. cerevisiae gene, added by getModelFromHomology

182. L-isoleucine transport (reversible) (y001205_REV)
   H+ [cytoplasm] + L-isoleucine [cytoplasm] => H+ [extracellular] + L-isoleucine [extracellular]
   Note: Reaction included due to orthology and bidirectional BLAST with S. cerevisiae gene, added by getModelFromHomology

183. L-isoleucine transport (y001205)
   H+ [extracellular] + L-isoleucine [extracellular] => H+ [cytoplasm] + L-isoleucine [cytoplasm]
   Note: Reaction included due to orthology and bidirectional BLAST with S. cerevisiae gene, added by getModelFromHomology

184. methionine transport (y001935)
   L-methionine [mitochondrion] => L-methionine [cytoplasm]
   Note: Modeling reaction required for intercellular transport, gene unknown

185. L-methionine transport (reversible) (y001214_REV)
   H+ [cytoplasm] + L-methionine [cytoplasm] => H+ [extracellular] + L-methionine [extracellular]
   Note: Reaction included due to orthology and bidirectional BLAST with S. cerevisiae gene, added by getModelFromHomology

186. L-methionine transport (y001214)
   H+ [extracellular] + L-methionine [extracellular] => H+ [cytoplasm] + L-methionine [cytoplasm]
   Note: Reaction included due to orthology and bidirectional BLAST with S. cerevisiae gene, added by getModelFromHomology